Cardiolipin Biosynthesis CL(18:2(9Z,12Z)/22:5(7Z,10Z,13Z,16Z,19Z)/20:4(5Z,8Z,11Z,14Z)/18:4(6Z,9Z,12Z,15Z)) (SMP0218790)

Organism: Homo sapiens
Category: Metabolic

Summary
Cardiolipin (CL) is an important component of the inner mitochondrial membrane where it constitutes about 20% of the total lipid composition. It is essential for the optimal function of numerous enzymes that are involved in mitochondrial energy metabolism (Wikipedia). Cardiolipin biosynthesis occurs mainly in the mitochondria, but there also exists an alternative synthesis route for CDP-diacylglycerol that takes place in the endoplasmic reticulum. This second route may supplement this pathway. All membrane-localized enzymes are coloured dark green in the image. First, dihydroxyacetone phosphate (or glycerone phosphate) from glycolysis is used by the cytosolic enzyme glycerol-3-phosphate dehydrogenase [NAD(+)] to synthesize sn-glycerol 3-phosphate. Second, the mitochondrial outer membrane enzyme glycerol-3-phosphate acyltransferase esterifies an acyl-group to the sn-1 position of sn-glycerol 3-phosphate to form 1-acyl-sn-glycerol 3-phosphate (lysophosphatidic acid or LPA). Third, the enzyme 1-acyl-sn-glycerol-3-phosphate acyltransferase converts LPA into phosphatidic acid (PA or 1,2-diacyl-sn-glycerol 3-phosphate) by esterifying an acyl-group to the sn-2 position of the glycerol backbone. PA is then transferred to the inner mitochondrial membrane to continue cardiolipin synthesis. Fourth, magnesium-dependent phosphatidate cytidylyltransferase catalyzes the conversion of PA into CDP-diacylglycerol. Fifth, CDP-diacylglycerol--glycerol-3-phosphate 3-phosphatidyltransferase synthesizes phosphatidylglycerophosphate (PGP). Sixth, phosphatidylglycerophosphatase and protein-tyrosine phosphatase dephosphorylates PGP to form phosphatidylglycerol (PG). Last, cardiolipin synthase catalyzes the synthesis of cardiolipin by transferring a phosphatidyl group from a second CDP-diacylglycerol to PG. It requires a divalent metal cation cofactor.

References
PMID 16678169, PMID 21173190, PMID 22409430, PMID 18238778, PMID 16460752, PMID 24549054, PMID 7772607, PMID 14702039, PMID 17974005